Thiamine metabolism in Lactiplantibacillus plantarum
Subsystem of Lactobacillus plantarum strain Nizo2741 (Tjmoutinho/Lactobacillus), a genome-scale metabolic model of Lactiplantibacillus plantarum. It holds 8 reactions and 7 genes.
The model file names no subsystems; reactions are grouped by the subsystem or pathway that their identifiers have in BiGG, VMH, KEGG or MetaCyc, so a group may be only a fragment of its pathway.

reaction | equation | compartment | EC | gene rule | PMID
ATP:thiamine diphosphotransferase | ATP + Thiamin <-> AMP + TPP + H+ | cytosol | 2.7.6.2 | 1590_._208_._peg_._151 | -
ATP:thiamin-phosphate phosphotransferase | ATP + H+ + Thiamine phosphate <-> ADP + TPP | cytosol | 2.7.4.16 | 1590_._208_._peg_._253 | -
Thiamin hydrolase | H2O + Thiamin -> H+ + Toxopyrimidine + 4-Methyl-5--2-hydroxyethyl-thiazole | cytosol | 3.5.99.2 | 1590_._208_._peg_._1881 | -
ATP:4-amino-5-hydroxymethyl-2-methylpyrimidine 5-phosphotransferase | ATP + Toxopyrimidine <-> ADP + H+ + 4-Amino-5-phosphomethyl-2-methylpyrimidine | cytosol | 2.7.1.49 | 1590_._208_._peg_._1980 | -
ATP:4-amino-2-methyl-5-phosphomethylpyrimidine phosphotransferase | ATP + H+ + 4-Amino-5-phosphomethyl-2-methylpyrimidine <-> ADP + 4-Amino-2-methyl-5-diphosphomethylpyrimidine | cytosol | 2.7.4.7 | 1590_._208_._peg_._1980 | -
2-methyl-4-amino-5-hydroxymethylpyrimidine-diphosphate:4-methyl-5-(2-phosphoethyl)-thiazole 2-methyl-4-aminopyridine-5-methenyltransferase | 4-Methyl-5--2-phosphoethyl-thiazole + 4-Amino-2-methyl-5-diphosphomethylpyrimidine <-> PPi + Thiamine phosphate | cytosol | 2.5.1.3 | 1590_._208_._peg_._1979 | -
ATP:4-methyl-5-(2-hydroxyethyl)-thiazole 2-phosphotransferase | ATP + 4-Methyl-5--2-hydroxyethyl-thiazole <-> ADP + H+ + 4-Methyl-5--2-phosphoethyl-thiazole | cytosol | 2.7.1.50 | 1590_._208_._peg_._1981 | -
1-Deoxy-D-xylulose-5-phosphate pyruvate-lyase (carboxylating) | Pyruvate + H+ + Glyceraldehyde3-phosphate -> CO2 + 1-deoxy-D-xylulose5-phosphate | cytosol | 2.2.1.7 | 1590_._208_._peg_._2295 | -

Genes: 1590_._208_._peg_._1979, 1590_._208_._peg_._1980, 1590_._208_._peg_._151, 1590_._208_._peg_._1881, 1590_._208_._peg_._2295, 1590_._208_._peg_._1981, 1590_._208_._peg_._253